AGORA2 Escherichia coli O104 H4 str 11 02281: Glyoxylate and dicarboxylate metabolism
Organism: Escherichia coli O104 H4 str 11 02281
20 reactions and 41 genes.

1. 2-Hydroxy-3-oxoadipate glyoxylate-lyase (carboxylating) (2H3OGL)
   2-Hydroxy-3-oxoadipate + CO2 <-> 2-Oxoglutarate + glyoxylate + H+  (cytosol)
   Genes: BAE61_RS27015

2. glyoxalate carboligase (GLXCL), EC 4.1.1.47
   2 glyoxylate + H+ -> 2-Hydroxy-3-oxopropanoate + CO2  (cytosol)
   Genes: BAE61_RS19280 or WP_001096878.1

3. hydroxypyruvate isomerase (HPYRI), EC 5.3.1.22
   3-hydroxypyruvate <-> 2-Hydroxy-3-oxopropanoate  (cytosol)
   Genes: BAE61_RS19285 or BAE61_RS03095 or WP_000943556.1

4. tartronate semialdehyde reductase irreversible (TRSAR)
   2-Hydroxy-3-oxopropanoate + H+ + NADH -> D-glycerate + NAD+  (cytosol)
   Genes: (WP_001303675.1 or BAE61_RS19290 or WP_000765839.1 or BAE61_RS05670) or (WP_001303675.1 or BAE61_RS19290 or WP_000765839.1 or BAE61_RS05670)

5. Glycerate Kinase (GLYCK2), EC 2.7.1.165, 2.7.1.31
   ATP + D-glycerate -> D-Glycerate 2-phosphate + ADP + H+  (cytosol)
   Genes: BAE61_RS01565 or BAE61_RS12020 or WP_000789751.1

6. tartronate semialdehyde reductase, NADP (TRSARry), EC 1.1.1.60
   2-Hydroxy-3-oxopropanoate + H+ + NADPH <-> D-glycerate + NADP+  (cytosol)
   Genes: (BAE61_RS05670 or WP_000765839.1 or BAE61_RS19290 or WP_001303675.1) or (WP_000765839.1 or BAE61_RS05670 or WP_001303675.1 or BAE61_RS19290)

7. Glyoxylate Oxidase (GLXO1)
   glyoxylate + H2O + NAD+ -> 2 H+ + NADH + oxalate(2-)  (cytosol)
   Genes: WP_000115944.1 or WP_000183978.1 or WP_001075711.1 or WP_000153502.1

8. Glyoxylate synthase, reversible (GLXS), EC 2.3.3.9
   CoA + H+ + L-malate <-> Acetyl-CoA + glyoxylate + H2O  (cytosol)
   Genes: 1240772.3.1004_45.peg or 1240772.3.2814_44.peg

9. Formate Dehydrogenase (FDH), EC 1.2.1.2
   Formate + NAD+ -> CO2 + NADH  (cytosol)
   Genes: BAE61_RS10950 or (BAE61_RS10940 or BAE61_RS10935) or BAE61_RS10945 or BAE61_RS11080 or (BAE61_RS13390 or BAE61_RS13395) or BAE61_RS13380 or BAE61_RS13385 or BAE61_RS13400

10. Glycolaldehyde dehydrogenase (GCALDDr), EC 1.2.1.21
   glycolaldehyde + H2O + NAD+ <-> glycolate + 2 H+ + NADH  (cytosol)
   Genes: BAE61_RS10640

11. Glycolate oxidase (GLYCTO1), EC 1.1.3.15
   glycolate + O2 -> glyoxylate + Hydrogen peroxide  (cytosol)
   Genes: WP_000026117.1 or (BAE61_RS04895 and unknown gene)

12. Glycolate oxidase (GLYCTO2), EC 1.1.3.15
   glycolate + Ubiquinone-8 -> glyoxylate + Ubiquinol-8  (cytosol)
   Genes: BAE61_RS04885 and BAE61_RS04895 and BAE61_RS04890

13. Glycolate oxidase (GLYCTO3), EC 1.1.3.15
   glycolate + Menaquinone 8 -> glyoxylate + Menaquinol 8  (cytosol)
   Genes: BAE61_RS04895 and BAE61_RS04885 and BAE61_RS04890

14. Glycolate oxidase (GLYCTO4), EC 1.1.3.15
   2-Demethylmenaquinone 8 + glycolate -> 2-Demethylmenaquinol 8 + glyoxylate  (cytosol)
   Genes: BAE61_RS04890 and BAE61_RS04885 and BAE61_RS04895

15. lacaldehyde reductase (S-propane-1,2-diol forming) (LCARS), EC 1.1.1.77
   H+ + (S)-lactaldehyde + NADH <-> (S)-propane-1,2-diol + NAD+  (cytosol)
   Genes: (BAE61_RS03430 or WP_000013588.1) or (WP_000013588.1 or BAE61_RS03430)

16. Phosphoglycolate Phosphatase (PGLYCP), EC 3.1.3.18
   2-phosphonatoglycolate(3-) + H2O -> glycolate + phosphate  (cytosol)
   Genes: WP_000032688.1 or BAE61_RS06910

17. (R,R)-tartrate carboxy-lyase (D-glycerate-forming), irreversible (TARCGLYLi)
   H+ + L-tartrate -> CO2 + D-glycerate  (cytosol)
   Genes: BAE61_RS23585 and BAE61_RS23585

18. L(+)-tartrate dehydratase (TARTD), EC 4.2.1.32
   L-tartrate -> H2O + Oxaloacetate  (cytosol)
   Genes: BAE61_RS05345 or BAE61_RS05340

19. tartrate dehydrogenase (TARTRDH), EC 1.1.1.93
   NAD+ + L-tartrate <-> H+ + NADH + Oxaloglycolate  (cytosol)
   Genes: (BAE61_RS23585 and BAE61_RS23585) or BAE61_RS23585

20. meso-Tartaric acid:NAD+ oxidoreductase (TARTRDH2), EC 1.1.1.93
   NAD+ + meso-Tartrate <-> H+ + NADH + Oxaloglycolate  (cytosol)
   Genes: (BAE61_RS23585 and BAE61_RS23585) or BAE61_RS23585